Lactobacillus kefiranofaciens strain KR (Tjmoutinho/Lactobacillus): Reactions with no subsystem (part 1 of 2)
Organism: Lactobacillus kefiranofaciens
278 reactions and 196 genes.

1. N-Acyl-L-aspartate amidohydrolase, EC 3.5.1.15
   H2O + N-Acyl-L-aspartate ⇌ L-Aspartate + Carboxylic acid  (cytosol)
   Genes: 267818_._6_._peg_._1986

2. aminopeptidase, EC 3.4.13.18
   H2O + gly-asp-L ⇌ Glycine + L-Aspartate  (cytosol)
   Genes: 267818_._6_._peg_._1696 or 267818_._6_._peg_._2127

3. Gly-Phe aminopeptidase, EC 3.4.11.2
   H2O + Gly-Phe ⇌ Glycine + L-Phenylalanine  (cytosol)
   Genes: 267818_._6_._peg_._1696 or 267818_._6_._peg_._2127

4. aminopeptidase, EC 3.4.13.18
   H2O + L-alanylglycine ⇌ Glycine + L-Alanine  (cytosol)
   Genes: 267818_._6_._peg_._1696 or 267818_._6_._peg_._2127

5. Gly-Try aminopeptidase, EC 3.4.11.2
   H2O + Gly-Tyr ⇌ Glycine + L-Tyrosine  (cytosol)
   Genes: 267818_._6_._peg_._1696 or 267818_._6_._peg_._2127

6. aminopeptidase, EC 3.4.13.18
   H2O + Gly-Gln ⇌ Glycine + L-Glutamine  (cytosol)
   Genes: 267818_._6_._peg_._1696 or 267818_._6_._peg_._2127

7. Gly-Cys aminopeptidase, EC 3.4.11.2
   H2O + Gly-Cys ⇌ Glycine + L-Cysteine  (cytosol)
   Genes: 267818_._6_._peg_._1696 or 267818_._6_._peg_._2127

8. methionyl aminopeptidase
   H2O + gly-glu-L ⇌ L-Glutamate + Glycine  (cytosol)
   Genes: 267818_._6_._peg_._1696 or 267818_._6_._peg_._2127

9. 10-Formyltetrahydrofolate:L-glutamate ligase (ADP-forming), EC 6.3.2.12, 6.3.2.17
   ATP + L-Glutamate + 10-Formyltetrahydrofolate → ADP + Phosphate + H+ + 10-Formyl-THF-L-glutamate  (cytosol)
   Genes: 267818_._6_._peg_._1907 and 267818_._6_._peg_._1907

10. methionyl aminopeptidase
   H2O + ala-L-glu-L ⇌ L-Glutamate + L-Alanine  (cytosol)
   Genes: 267818_._6_._peg_._1696 or 267818_._6_._peg_._2127

11. 4-Hydroxy-L-glutamate:2-oxoglutarate aminotransferase, EC 2.6.1.23
   2-Oxoglutarate + 4-Hydroxy-L-glutamate ⇌ L-Glutamate + 4-Hydroxy-2-oxoglutarate  (cytosol)
   Genes: 267818_._6_._peg_._114

12. ATP:L-glutamate 1-phosphotransferase, EC 2.7.2.13
   ATP + L-Glutamate + H+ ⇌ ADP + L-Glutamyl 1-phosphate  (cytosol)
   Genes: 267818_._6_._peg_._1786

13. GramPositiveBiomass auto biomass
   41.2914 ATP + 0.00793966 NAD + 0.00793966 NADP + 0.00793966 CoA + 0.00793966 FAD + 0.00793966 Pyridoxal phosphate + 0.00793966 S-Adenosyl-L-methionine + 0.261005 L-Glutamate + 0.00793966 Heme + 0.00793966 Mn2+ + 0.409331 Glycine + 0.00793966 Zn2+ + 0.267561 L-Alanine + 0.0424026 GTP + 0.323695 L-Lysine + 0.148326 L-Aspartate + 0.00793966 GSH + 0.00793966 Sulfate + 0.193398 L-Arginine + 0.0261242 CTP + 0.261005 L-Glutamine + 0.216753 L-Serine + 0.00793966 TPP + 0.00793966 Cu2+ + 0.113498 L-Methionine + 0.0282247 UTP + 0.00793966 Ca2+ + 0.0544956 L-Tryptophan + 0.176189 L-Phenylalanine + 41.257 H+ + 0.11104 L-Tyrosine + 0.056954 L-Cysteine + 0.00793966 Tetrahydrofolate + 0.00793966 Cl- + 0.34746 L-Leucine + 0.0168249 dATP + 0.00793966 Putrescine + 0.0819482 L-Histidine + 0.161028 L-Proline + 0.148326 L-Asparagine + 0.00793966 Co2+ + 0.307716 L-Valine + 0.186842 L-Threonine + 0.00793966 Calomide + 0.00793966 10-Formyltetrahydrofolate + 0.00793966 K+ + 0.00793966 Riboflavin + 0.010052 dGTP + 0.00793966 Mg + 0.00793966 Spermidine + 0.270429 L-Isoleucine + 0.00793966 5-Methyltetrahydrofolate + 0.010052 dCTP + 0.0168249 TTP + 0.00793966 Siroheme + 0.00180606 Bactoprenyl diphosphate + 0.00793966 Fe2+ + 0.00793966 fe3 + 0.00180606 tcam + 0.00793966 ACP + 0.00793966 2-Demethylmenaquinone 8 + 0.00793966 Menaquinone 8 + 0.00858713 phosphatidylethanolamine dioctadecanoyl + 0.00858713 Phosphatidylglycerol dioctadecanoyl + 0.00793966 Ubiquinone-8 + 0.00180606 Peptidoglycan polymer (n subunits) + 0.00180606 glycerol teichoic acid (n=45), linked, unsubstituted + 0.00180606 glycerol teichoic acid (n=45), linked, D-ala substituted + 0.00180606 glycerol teichoic acid (n=45), linked, glucose substituted + 0.00858713 Diisoheptadecanoylphosphatidylethanolamine + 0.00858713 Dianteisoheptadecanoylphosphatidylethanolamine + 0.00858713 Diisoheptadecanoylphosphatidylglycerol + 0.00858713 Dianteisoheptadecanoylphosphatidylglycerol + 0.00180606 Stearoyllipoteichoic acid (n=24), linked, unsubstituted + 0.00180606 Isoheptadecanoyllipoteichoic acid (n=24), linked, unsubstituted + 0.00180606 Anteisoheptadecanoyllipoteichoic acid (n=24), linked, unsubstituted + 0.00180606 Stearoyllipoteichoic acid (n=24), linked, glucose substituted + 0.00180606 Isoheptadecanoyllipoteichoic acid (n=24), linked, glucose substituted + 0.00180606 Anteisoheptadecanoyllipoteichoic acid (n=24), linked, glucose substituted + 0.00180606 Stearoyllipoteichoic acid (n=24), linked, N-acetyl-D-glucosamine + 0.00180606 Isoheptadecanoyllipoteichoic acid (n=24), linked, N-acetyl-D-glucosamine + 0.00180606 Anteisoheptadecanoyllipoteichoic acid (n=24), linked, N-acetyl-D-glucosamine + 0.00180606 Stearoyllipoteichoic acid (n=24), linked, D-alanine substituted + 0.00180606 Isoheptadecanoyllipoteichoic acid (n=24), linked, D-alanine substituted + 0.00180606 Anteisoheptadecanoyllipoteichoic acid (n=24), linked, D-alanine substituted + 0.00858713 Stearoylcardiolipin (B. subtilis) + 0.00858713 Isoheptadecanoylcardiolipin (B. subtilis) + 0.00858713 Anteisoheptadecanoylcardiolipin (B. subtilis) + Protein biosynthesis + DNA replication + RNA transcription → 45.354 H2O + 41.257 ADP + 41.2491 Phosphate + 0.1849 PPi + 0.00793966 Dimethylbenzimidazole + 0.00793966 Cobinamide + Biomass + 0.00793966 apo-ACP + 0.00722423 Peptidoglycan polymer (n-1 subunits)  (cytosol)

14. Peptidoglycan subunit synthesis
   Undecaprenyl-diphospho-N-acetylmuramoyl--N-acetylglucosamine-L-ala-D-glu-meso-2-6-diaminopimeloyl-D-ala-D-ala + Peptidoglycan polymer (n-1 subunits) ⇌ Bactoprenyl diphosphate + Peptidoglycan polymer (n subunits)  (cytosol)
   Genes: 267818_._6_._peg_._1198 or 267818_._6_._peg_._524

15. Teichoic acid (unsubstituted) export, EC 3.6.3.40
   Prenol-45n teichoic acid + Peptidoglycan polymer (n-1 subunits) → H+ + Undecaprenylphosphate + glycerol teichoic acid (n=45), linked, unsubstituted  (cytosol)

16. Teichoic acid (glucose substituted) export, EC 3.6.3.40
   Prenol-45n teichoic acid-glucose substituted + Peptidoglycan polymer (n-1 subunits) → H+ + Undecaprenylphosphate + glycerol teichoic acid (n=45), linked, glucose substituted  (cytosol)

17. Teichoic acid (D-alanine substituted) export, EC 3.6.3.40
   Prenol-45n teichoic acid-alanine substituted + Peptidoglycan polymer (n-1 subunits) → H+ + Undecaprenylphosphate + glycerol teichoic acid (n=45), linked, D-ala substituted  (cytosol)

18. methionyl aminopeptidase
   H2O + ala-L-Thr-L ⇌ L-Alanine + L-Threonine  (cytosol)
   Genes: 267818_._6_._peg_._1696 or 267818_._6_._peg_._2127

19. aminopeptidase, EC 3.4.13.18
   H2O + Ala-Gln ⇌ L-Alanine + L-Glutamine  (cytosol)
   Genes: 267818_._6_._peg_._1696 or 267818_._6_._peg_._2127

20. aminopeptidase, EC 3.4.13.18
   H2O + ala-L-asp-L ⇌ L-Alanine + L-Aspartate  (cytosol)
   Genes: 267818_._6_._peg_._1696 or 267818_._6_._peg_._2127

21. aminopeptidase, EC 3.4.13.18
   H2O + Ala-His ⇌ L-Alanine + L-Histidine  (cytosol)
   Genes: 267818_._6_._peg_._1696 or 267818_._6_._peg_._2127

22. methionyl aminopeptidase
   H2O + H+ + met-L-ala-L ⇌ L-Alanine + L-Methionine  (cytosol)
   Genes: 267818_._6_._peg_._1696 or 267818_._6_._peg_._2127

23. aminopeptidase, EC 3.4.13.18
   H2O + Gly-Met ⇌ Glycine + L-Methionine  (cytosol)
   Genes: 267818_._6_._peg_._1696 or 267818_._6_._peg_._2127

24. Gly-Leu aminopeptidase, EC 3.4.11.2
   H2O + Gly-Leu ⇌ Glycine + L-Leucine  (cytosol)
   Genes: 267818_._6_._peg_._1696 or 267818_._6_._peg_._2127

25. Glycodeoxycholate amidohydrolase, EC 3.5.1.24
   H2O + Glycodeoxycholate ⇌ Glycine + Deoxycholate  (cytosol)
   Genes: 267818_._6_._peg_._2202

26. methionyl aminopeptidase
   H2O + gly-asn-L ⇌ Glycine + L-Asparagine  (cytosol)
   Genes: 267818_._6_._peg_._1696 or 267818_._6_._peg_._2127

27. Taurodeoxycholate amidohydrolase, EC 3.5.1.24
   H2O + Taurodeoxycholate ⇌ Taurine + Deoxycholate  (cytosol)
   Genes: 267818_._6_._peg_._2202

28. thiazole phosphate synthesis
   ATP + L-Tyrosine + L-Cysteine + 1-deoxy-D-xylulose5-phosphate → H2O + CO2 + PPi + AMP + L-Alanine + 2 H+ + 4-Methyl-5--2-phosphoethyl-thiazole + 4-Hydroxy-benzylalcohol  (cytosol)
   Genes: 267818_._6_._peg_._1934

29. O-Acylcarnitine acylhydrolase, EC 3.1.1.28
   H2O + O-Acylcarnitine ⇌ Carboxylic acid + H+ + Carnitine  (cytosol)
   Genes: 267818_._6_._peg_._1726

30. rxn07056, EC 3.5.1.1, 3.5.1.12, 3.5.1.19
   H2O + Amide ⇌ NH3 + Carboxylic acid  (cytosol)
   Genes: 267818_._6_._peg_._1497

31. isohexadecanoyl-lipoteichoic acid synthesis (n=24), linked, unsubstituted, EC 2.7.8.12
   24 CDPglycerol + Diglucosyl-1,2 diisohexadecanoylglycerol ⇌ 24 CMP + 24 H+ + Isohexadecanoyllipoteichoic acid (n=24), linked, unsubstituted  (cytosol)
   Genes: 267818_._6_._peg_._2206

32. isohexadecanoyl-lipoteichoic acid synthesis (n=24), unlinked, D-alanine substituted
   24 ATP + 24 D-Alanine + Isohexadecanoyllipoteichoic acid (n=24), linked, unsubstituted → 24 PPi + 24 AMP + 48 H+ + Isohexadecanoyllipoteichoic acid (n=24), linked, D-alanine substituted  (cytosol)
   Genes: 267818_._6_._peg_._420

33. isohexadecanoyl-lipoteichoic acid synthesis (n=24), linked, glucose substituted, EC 2.4.1.52
   24 UDP-glucose + Isohexadecanoyllipoteichoic acid (n=24), linked, unsubstituted ⇌ 24 UDP + Isohexadecanoyllipoteichoic acid (n=24), linked, glucose substituted  (cytosol)
   Genes: 267818_._6_._peg_._2210

34. [Acyl-carrier-protein] acetyltransferase
   CoA + Myristoyl-ACP ⇌ Myristoyl-CoA + ACP  (cytosol)
   Genes: 267818_._6_._peg_._264

35. stearyl-ACP:[acyl-carrier-protein] transferase, EC 2.3.1.3
   CoA + H+ + Octodecanoyl-ACP ⇌ strcoa + ACP  (cytosol)
   Genes: 267818_._6_._peg_._264

36. 13-methyl-tetra-decanoyl-ACP:[acyl-carrier-protein] transferase, EC 2.3.1.0
   CoA + 2 H+ + 13-methyl-tetra-decanoyl-ACP ⇌ fa3coa + ACP  (cytosol)
   Genes: 267818_._6_._peg_._264

37. 2-methylbutanoyl-CoA:[acyl-carrier-protein] transferase, EC 2.3.1.0
   2-Methylbutyryl-CoA + ACP ⇌ CoA + H+ + 2-methylbutyryl-ACP  (cytosol)
   Genes: 267818_._6_._peg_._264

38. 4-methyl-3-oxo-hexanoyl-ACP:malonyl-[acyl-carrier-protein] C-acyltransferase (decarboxylating), EC 2.3.1.0
   Malonyl-acyl-carrierprotein- + 2-methylbutyryl-ACP → CO2 + ACP + 4-methyl-3-oxo-hexanoyl-ACP  (cytosol)
   Genes: 267818_._6_._peg_._262 and 267818_._6_._peg_._266

39. 2-methylpropionyl-CoA:[acyl-carrier-protein] transferase, EC 2.3.1.0
   Isobutyryl-CoA + ACP ⇌ CoA + H+ + isobutyryl-ACP  (cytosol)
   Genes: 267818_._6_._peg_._264

40. 2-methylpropionyl-ACP:malonyl-[acyl-carrier-protein] C-acyltransferase (decarboxylating), EC 2.3.1.0
   Malonyl-acyl-carrierprotein- + isobutyryl-ACP → CO2 + ACP + 4-methyl-3-oxo-pentanoyl-ACP  (cytosol)
   Genes: 267818_._6_._peg_._262 and 267818_._6_._peg_._266

41. 14-methyl-hexa-decanoyl-ACP:[acyl-carrier-protein] transferase, EC 2.3.1.0
   CoA + 2 H+ + 14-methyl-hexa-decanoyl-ACP ⇌ fa12coa + ACP  (cytosol)
   Genes: 267818_._6_._peg_._264

42. anteisoheptadecanoyl-1-acylglycerol-3-phosphate O-acyltransferase, EC 2.3.1.51
   fa12coa + 1-anteisoheptadecanoyl-sn-glycerol 3-phosphate → CoA + H+ + 1,2-dianteisoheptadecanoyl-sn-glycerol 3-phosphate  (cytosol)

43. anteisoheptadecanoyl-phosphatidate cytidylyltransferase, EC 2.7.7.41
   CTP + 1,2-dianteisoheptadecanoyl-sn-glycerol 3-phosphate ⇌ PPi + H+ + CDP-1,2-dianteisoheptadecanoylglycerol  (cytosol)
   Genes: 267818_._6_._peg_._1111

44. anteisoheptadecanoyl-CDPdiacylglycerol:sn-glycerol-3-phosphate 3-phosphatidyltransferase, EC 2.7.8.5
   Glycerol-3-phosphate + CDP-1,2-dianteisoheptadecanoylglycerol ⇌ CMP + Dianteisoheptadecanoylphosphatidylglycerophosphate  (cytosol)
   Genes: 267818_._6_._peg_._1737

45. anteisoheptadecanoyl-Phosphatidylglycerophosphate phosphohydrolase, EC 3.1.3.27
   H2O + Dianteisoheptadecanoylphosphatidylglycerophosphate → Phosphate + H+ + Dianteisoheptadecanoylphosphatidylglycerol  (cytosol)

46. anteisoheptadecanoyl-cardiolipin synthase
   2 Dianteisoheptadecanoylphosphatidylglycerol → Glycerol + Anteisoheptadecanoylcardiolipin (B. subtilis)  (cytosol)

47. Glycerophosphodiester phosphodiesterase (Glycerophosphoglycerol), EC 3.1.4.46
   H2O + Glycerophosphoglycerol ⇌ H+ + Glycerol-3-phosphate + Glycerol  (cytosol)
   Genes: 267818_._6_._peg_._2226 or 267818_._6_._peg_._578 or 267818_._6_._peg_._968

48. isopentadecanoyl-CDPdiacylglycerol:sn-glycerol-3-phosphate 3-phosphatidyltransferase, EC 2.7.8.5
   Glycerol-3-phosphate + CDP-1,2-diisopentadecanoylglycerol ⇌ CMP + Diisopentadecanoylphosphatidylglycerophosphate  (cytosol)
   Genes: 267818_._6_._peg_._1737

49. anteisopentadecanoyl-CDPdiacylglycerol:sn-glycerol-3-phosphate 3-phosphatidyltransferase, EC 2.7.8.5
   Glycerol-3-phosphate + CDP-1,2-dianteisopentadecanoylglycerol ⇌ CMP + Dianteisopentadecanoylphosphatidylglycerophosphate  (cytosol)
   Genes: 267818_._6_._peg_._1737

50. Phosphatidylglycerol synthase (n-C16:0), EC 2.7.8.5
   Glycerol-3-phosphate + CDP-1,2-dihexadecanoylglycerol ⇌ CMP + Phosphatidylglycerophosphate dihexadecanoyl  (cytosol)
   Genes: 267818_._6_._peg_._1737

51. Phosphatidylglycerol synthase (n-C18:1), EC 2.7.8.5
   Glycerol-3-phosphate + CDP-1,2-dioctadec-11-enoylglycerol ⇌ CMP + Phosphatidylglycerophosphate dioctadec-11-enoyl  (cytosol)
   Genes: 267818_._6_._peg_._1737

52. isohexadecanoyl-CDPdiacylglycerol:sn-glycerol-3-phosphate 3-phosphatidyltransferase, EC 2.7.8.5
   Glycerol-3-phosphate + CDP-1,2-diisohexadecanoylglycerol ⇌ CMP + Diisohexadecanoylphosphatidylglycerophosphate  (cytosol)
   Genes: 267818_._6_._peg_._1737

53. Phosphatidylglycerol synthase (n-C18:0), EC 2.7.8.5
   Glycerol-3-phosphate + CDP-1,2-dioctadecanoylglycerol ⇌ CMP + Phosphatidylglycerophosphate dioctadecanoyl  (cytosol)
   Genes: 267818_._6_._peg_._1737

54. Phosphatidylglycerol synthase (n-C14:1), EC 2.7.8.5
   Glycerol-3-phosphate + CDP-1,2-ditetradec-7-enoylglycerol ⇌ CMP + Phosphatidylglycerophosphate ditetradec-7-enoyl  (cytosol)
   Genes: 267818_._6_._peg_._1737

55. Phosphatidylglycerol synthase (n-C14:0), EC 2.7.8.5
   Glycerol-3-phosphate + CDP-1,2-ditetradecanoylglycerol ⇌ CMP + Phosphatidylglycerophosphate ditetradecanoyl  (cytosol)
   Genes: 267818_._6_._peg_._1737

56. isoheptadecanoyl-CDPdiacylglycerol:sn-glycerol-3-phosphate 3-phosphatidyltransferase, EC 2.7.8.5
   Glycerol-3-phosphate + CDP-1,2-diisoheptadecanoylglycerol ⇌ CMP + Diisoheptadecanoylphosphatidylglycerophosphate  (cytosol)
   Genes: 267818_._6_._peg_._1737

57. isoheptadecanoyl-Phosphatidylglycerophosphate phosphohydrolase, EC 3.1.3.27
   H2O + Diisoheptadecanoylphosphatidylglycerophosphate → Phosphate + H+ + Diisoheptadecanoylphosphatidylglycerol  (cytosol)

58. isoheptadecanoyl-cardiolipin synthase
   2 Diisoheptadecanoylphosphatidylglycerol → Glycerol + Isoheptadecanoylcardiolipin (B. subtilis)  (cytosol)

59. isotetradecanoyl-CDPdiacylglycerol:sn-glycerol-3-phosphate 3-phosphatidyltransferase, EC 2.7.8.5
   Glycerol-3-phosphate + CDP-1,2-diisotetradecanoylglycerol ⇌ CMP + Diisotetradecanoylphosphatidylglycerophosphate  (cytosol)
   Genes: 267818_._6_._peg_._1737

60. Phosphatidylglycerol synthase (n-C12:0), EC 2.7.8.5
   Glycerol-3-phosphate + CDP-1,2-didodecanoylglycerol ⇌ CMP + Phosphatidylglycerophosphate didodecanoyl  (cytosol)
   Genes: 267818_._6_._peg_._1737

61. Phosphatidylglycerol synthase (n-C16:1), EC 2.7.8.5
   Glycerol-3-phosphate + CDP-1,2-dihexadec-9-enoylglycerol ⇌ CMP + Phosphatidylglycerophosphate dihexadec-9-enoyl  (cytosol)
   Genes: 267818_._6_._peg_._1737

62. Lysophospholipase L2 (2-acylglycerophosphotidate, n-C18:0), EC 3.1.1.5
   2 H+ + Glycerol-3-phosphate + ocdca → H2O + 2-octadecanoyl-sn-glycerol 3-phosphate  (cytosol)

63. Phospholipase A1 (phosphatidate, n-C18:0) (periplasm), EC 3.1.1.32
   H+ + ocdca + 2-octadecanoyl-sn-glycerol 3-phosphate → H2O + 1,2-dioctadecanoyl-sn-glycerol 3-phosphate  (cytosol)

64. CDP-diacylglycerol synthetase (n-C18:0), EC 2.7.7.41
   CTP + 1,2-dioctadecanoyl-sn-glycerol 3-phosphate ⇌ PPi + H+ + CDP-1,2-dioctadecanoylglycerol  (cytosol)
   Genes: 267818_._6_._peg_._1111

65. Phosphatidate phosphatase (n-C18:0), EC 3.1.3.4
   H2O + 1,2-dioctadecanoyl-sn-glycerol 3-phosphate → Phosphate + H+ + 1,2-Diacyl-sn-glycerol dioctadecanoyl  (cytosol)

66. stearoyl-UDP-glucosyltransferase (monoglucosyl)
   UDP-glucose + 1,2-Diacyl-sn-glycerol dioctadecanoyl → UDP + Monoglucosyl-1,2 distearoylglycerol  (cytosol)

67. stearoyl-UDP-glucosyltransferase (diglucosyl)
   UDP-glucose + Monoglucosyl-1,2 distearoylglycerol → UDP + Diglucosyl-1,2 distearoylglycerol  (cytosol)

68. stearoyl-lipoteichoic acid synthesis (n=24), linked, unsubstituted, EC 2.7.8.12
   24 CDPglycerol + Diglucosyl-1,2 distearoylglycerol ⇌ 24 CMP + 24 H+ + Stearoyllipoteichoic acid (n=24), linked, unsubstituted  (cytosol)
   Genes: 267818_._6_._peg_._2206

69. stearoyl-lipoteichoic acid synthesis (n=24), linked, glucose substituted, EC 2.4.1.52
   24 UDP-glucose + Stearoyllipoteichoic acid (n=24), linked, unsubstituted ⇌ 24 UDP + Stearoyllipoteichoic acid (n=24), linked, glucose substituted  (cytosol)
   Genes: 267818_._6_._peg_._2210

70. stearoyl-lipoteichoic acid synthesis (n=24), unlinked, D-alanine substituted
   24 ATP + 24 D-Alanine + Stearoyllipoteichoic acid (n=24), linked, unsubstituted → 24 PPi + 24 AMP + 48 H+ + Stearoyllipoteichoic acid (n=24), linked, D-alanine substituted  (cytosol)
   Genes: 267818_._6_._peg_._420

71. stearoyl-lipoteichoic acid synthesis (n=24), linked, N-acetylglucosamine substituted, EC 2.7.8.-
   24 UDP-N-acetylglucosamine + Stearoyllipoteichoic acid (n=24), linked, unsubstituted → 24 UDP + Stearoyllipoteichoic acid (n=24), linked, N-acetyl-D-glucosamine  (cytosol)

72. isoheptadecanoyl-glycerol-3-phosphate O-acyltransferase, EC 2.3.1.15
   Glycerol-3-phosphate + fa11coa → CoA + 1-isoheptadecanoyl-sn-glycerol 3-phosphate  (cytosol)

73. isoheptadecanoyl-1-acylglycerol-3-phosphate O-acyltransferase, EC 2.3.1.51
   fa11coa + 1-isoheptadecanoyl-sn-glycerol 3-phosphate → CoA + H+ + 1,2-diisoheptadecanoyl-sn-glycerol 3-phosphate  (cytosol)

74. isoheptadecanoyl-phosphatidate cytidylyltransferase, EC 2.7.7.41
   CTP + 1,2-diisoheptadecanoyl-sn-glycerol 3-phosphate ⇌ PPi + H+ + CDP-1,2-diisoheptadecanoylglycerol  (cytosol)
   Genes: 267818_._6_._peg_._1111

75. isoheptadecanoyl-CDPdiacylglycerol-serine O-phosphatidyltransferase, EC 2.7.8.8
   L-Serine + CDP-1,2-diisoheptadecanoylglycerol → CMP + 2 H+ + Diisoheptadecanoylphosphatidylserine  (cytosol)

76. isoheptadecanoyl-phosphatidylserine decarboxylase, EC 4.1.1.65
   2 H+ + Diisoheptadecanoylphosphatidylserine → CO2 + Diisoheptadecanoylphosphatidylethanolamine  (cytosol)

77. isoheptadecanoyl-phosphatidic acid phosphatase, EC 3.1.3.4
   H2O + 1,2-diisoheptadecanoyl-sn-glycerol 3-phosphate → Phosphate + H+ + 1,2-Diisoheptadecanoyl-sn-glycerol  (cytosol)

78. isoheptadecanoyl-UDP-glucosyltransferase (monoglucosyl)
   UDP-glucose + 1,2-Diisoheptadecanoyl-sn-glycerol → UDP + Monoglucosyl-1,2 diisoheptadecanoylglycerol  (cytosol)

79. isoheptadecanoyl-UDP-glucosyltransferase (diglucosyl)
   UDP-glucose + Monoglucosyl-1,2 diisoheptadecanoylglycerol → UDP + Diglucosyl-1,2 diisoheptadecanoylglycerol  (cytosol)

80. isoheptadecanoyl-lipoteichoic acid synthesis (n=24), linked, unsubstituted, EC 2.7.8.12
   24 CDPglycerol + Diglucosyl-1,2 diisoheptadecanoylglycerol ⇌ 24 CMP + 24 H+ + Isoheptadecanoyllipoteichoic acid (n=24), linked, unsubstituted  (cytosol)
   Genes: 267818_._6_._peg_._2206

81. isoheptadecanoyl-lipoteichoic acid synthesis (n=24), linked, glucose substituted, EC 2.4.1.52
   24 UDP-glucose + Isoheptadecanoyllipoteichoic acid (n=24), linked, unsubstituted ⇌ 24 UDP + Isoheptadecanoyllipoteichoic acid (n=24), linked, glucose substituted  (cytosol)
   Genes: 267818_._6_._peg_._2210

82. isoheptadecanoyl-lipoteichoic acid synthesis (n=24), unlinked, D-alanine substituted
   24 ATP + 24 D-Alanine + Isoheptadecanoyllipoteichoic acid (n=24), linked, unsubstituted → 24 PPi + 24 AMP + 48 H+ + Isoheptadecanoyllipoteichoic acid (n=24), linked, D-alanine substituted  (cytosol)
   Genes: 267818_._6_._peg_._420

83. isoheptadecanoyl-lipoteichoic acid synthesis (n=24), linked, N-acetylglucosamine substituted, EC 2.7.8.-
   24 UDP-N-acetylglucosamine + Isoheptadecanoyllipoteichoic acid (n=24), linked, unsubstituted → 24 UDP + Isoheptadecanoyllipoteichoic acid (n=24), linked, N-acetyl-D-glucosamine  (cytosol)

84. anteisoheptadecanoyl-glycerol-3-phosphate O-acyltransferase, EC 2.3.1.15
   Glycerol-3-phosphate + fa12coa → CoA + 1-anteisoheptadecanoyl-sn-glycerol 3-phosphate  (cytosol)

85. anteisoheptadecanoyl-CDPdiacylglycerol-serine O-phosphatidyltransferase, EC 2.7.8.8
   L-Serine + CDP-1,2-dianteisoheptadecanoylglycerol → CMP + 2 H+ + Dianteisoheptadecanoylphosphatidylserine  (cytosol)

86. anteisoheptadecanoyl-phosphatidylserine decarboxylase, EC 4.1.1.65
   2 H+ + Dianteisoheptadecanoylphosphatidylserine → CO2 + Dianteisoheptadecanoylphosphatidylethanolamine  (cytosol)

87. anteisoheptadecanoyl-phosphatidic acid phosphatase, EC 3.1.3.4
   H2O + 1,2-dianteisoheptadecanoyl-sn-glycerol 3-phosphate → Phosphate + H+ + 1,2-Dianteisoheptadecanoyl-sn-glycerol  (cytosol)

88. anteisoheptadecanoyl-UDP-glucosyltransferase (monoglucosyl)
   UDP-glucose + 1,2-Dianteisoheptadecanoyl-sn-glycerol → UDP + Monoglucosyl-1,2 dianteisoheptadecanoylglycerol  (cytosol)

89. anteisoheptadecanoyl-UDP-glucosyltransferase (diglucosyl)
   UDP-glucose + Monoglucosyl-1,2 dianteisoheptadecanoylglycerol → UDP + Diglucosyl-1,2 dianteisoheptadecanoylglycerol  (cytosol)

90. anteisoheptadecanoyl-lipoteichoic acid synthesis (n=24), linked, unsubstituted, EC 2.7.8.12
   24 CDPglycerol + Diglucosyl-1,2 dianteisoheptadecanoylglycerol ⇌ 24 CMP + 24 H+ + Anteisoheptadecanoyllipoteichoic acid (n=24), linked, unsubstituted  (cytosol)
   Genes: 267818_._6_._peg_._2206

91. anteisoheptadecanoyl-lipoteichoic acid synthesis (n=24), linked, glucose substituted, EC 2.4.1.52
   24 UDP-glucose + Anteisoheptadecanoyllipoteichoic acid (n=24), linked, unsubstituted ⇌ 24 UDP + Anteisoheptadecanoyllipoteichoic acid (n=24), linked, glucose substituted  (cytosol)
   Genes: 267818_._6_._peg_._2210

92. anteisoheptadecanoyl-lipoteichoic acid synthesis (n=24), unlinked, D-alanine substituted
   24 ATP + 24 D-Alanine + Anteisoheptadecanoyllipoteichoic acid (n=24), linked, unsubstituted → 24 PPi + 24 AMP + 48 H+ + Anteisoheptadecanoyllipoteichoic acid (n=24), linked, D-alanine substituted  (cytosol)
   Genes: 267818_._6_._peg_._420

93. anteisoheptadecanoyl-lipoteichoic acid synthesis (n=24), linked, N-acetylglucosamine substituted, EC 2.7.8.-
   24 UDP-N-acetylglucosamine + Anteisoheptadecanoyllipoteichoic acid (n=24), linked, unsubstituted → 24 UDP + Anteisoheptadecanoyllipoteichoic acid (n=24), linked, N-acetyl-D-glucosamine  (cytosol)

94. 12-methyl-tetra-decanoyl-ACP:[acyl-carrier-protein] transferase, EC 2.3.1.0
   CoA + 2 H+ + 12-methyl-tetra-decanoyl-ACP ⇌ fa4coa + ACP  (cytosol)
   Genes: 267818_._6_._peg_._264

95. 12-methyl-tridecanoyl-ACP:[acyl-carrier-protein] transferase, EC 2.3.1.0
   CoA + 2 H+ + 12-methyl-tridecanoyl-ACP ⇌ fa1coa + ACP  (cytosol)
   Genes: 267818_._6_._peg_._264

96. 15-methyl-hexa-decanoyl-ACP:[acyl-carrier-protein] transferase, EC 2.3.1.0
   CoA + 2 H+ + 15-methyl-hexa-decanoyl-ACP ⇌ fa11coa + ACP  (cytosol)
   Genes: 267818_._6_._peg_._264

97. 14-methyl-pentadecanoyl-ACP:[acyl-carrier-protein] transferase, EC 2.3.1.0
   CoA + 2 H+ + 14-methyl-pentadecanoyl-ACP ⇌ fa6coa + ACP  (cytosol)
   Genes: 267818_._6_._peg_._264

98. 3-methylbutanoyl-CoA:[acyl-carrier-protein] transferase, EC 2.3.1.0
   Isovaleryl-CoA + ACP ⇌ CoA + H+ + isovaleryl-ACP  (cytosol)
   Genes: 267818_._6_._peg_._264

99. 3-methylbutanoyl-ACP:malonyl-[acyl-carrier-protein] C-acyltransferase (decarboxylating), EC 2.3.1.0
   Malonyl-acyl-carrierprotein- + isovaleryl-ACP → CO2 + ACP + 5-methyl-3-oxo-hexanoyl-ACP  (cytosol)
   Genes: 267818_._6_._peg_._262 and 267818_._6_._peg_._266

100. 5-methyl-3-oxo-hexanoyl-ACP:NADP+ oxidoreductase, EC 1.1.1.0
   NADPH + H+ + 5-methyl-3-oxo-hexanoyl-ACP → NADP + 5-methyl-3-hydroxy-hexanoyl-ACP  (cytosol)

101. 5-methyl-3-hydroxy-hexanoyl-ACP hydro-lyase, EC 4.2.1.0
   5-methyl-3-hydroxy-hexanoyl-ACP → H2O + 5-methyl-trans-hex-2-enoyl-ACP  (cytosol)

102. 5-methyl-trans-hex-2-enoyl-ACP:NAD+ oxidoreductase (A-specific), EC 1.3.1.0
   NADH + H+ + 5-methyl-trans-hex-2-enoyl-ACP → NAD + 5-methyl-hexanoyl-ACP  (cytosol)
   Genes: 267818_._6_._peg_._272

103. 5-methyl-hexanoyl-ACP:malonyl-[acyl-carrier-protein] C-acyltransferase (decarboxylating), EC 2.3.1.0
   Malonyl-acyl-carrierprotein- + 5-methyl-hexanoyl-ACP → CO2 + ACP + 7-methyl-3-oxo-octanoyl-ACP  (cytosol)
   Genes: 267818_._6_._peg_._262 and 267818_._6_._peg_._266

104. 7-methyl-3-oxo-octanoyl-ACP:NADP+ oxidoreductase, EC 1.1.1.0
   NADPH + H+ + 7-methyl-3-oxo-octanoyl-ACP → NADP + 7-methyl-3-hydroxy-octanoyl-ACP  (cytosol)

105. 7-methyl-3-hydroxy-octanoyl-ACP hydro-lyase, EC 4.2.1.0
   7-methyl-3-hydroxy-octanoyl-ACP → H2O + 7-methyl-trans-oct-2-enoyl-ACP  (cytosol)

106. 7-methyl-trans-oct-2-enoyl-ACP:NAD+ oxidoreductase (A-specific), EC 1.3.1.0
   NADH + H+ + 7-methyl-trans-oct-2-enoyl-ACP → NAD + 7-methyl-octanoyl-ACP  (cytosol)
   Genes: 267818_._6_._peg_._272

107. 7-methyl-octanoyl-ACP:malonyl-[acyl-carrier-protein] C-acyltransferase (decarboxylating), EC 2.3.1.0
   Malonyl-acyl-carrierprotein- + 7-methyl-octanoyl-ACP → CO2 + ACP + 9-methyl-3-oxo-decanoyl-ACP  (cytosol)
   Genes: 267818_._6_._peg_._262 and 267818_._6_._peg_._266

108. 9-methyl-3-oxo-decanoyl-ACP:NADP+ oxidoreductase, EC 1.1.1.0
   NADPH + H+ + 9-methyl-3-oxo-decanoyl-ACP → NADP + 9-methyl-3-hydroxy-decanoyl-ACP  (cytosol)

109. 9-methyl-3-hydroxy-decanoyl-ACP hydro-lyase, EC 4.2.1.0
   9-methyl-3-hydroxy-decanoyl-ACP → H2O + 9-methyl-trans-dec-2-enoyl-ACP  (cytosol)

110. 9-methyl-trans-dec-2-enoyl-ACP:NAD+ oxidoreductase (A-specific), EC 1.3.1.0
   NADH + H+ + 9-methyl-trans-dec-2-enoyl-ACP → NAD + 9-methyl-decanoyl-ACP  (cytosol)
   Genes: 267818_._6_._peg_._272

111. 9-methyl-decanoyl-ACP:malonyl-[acyl-carrier-protein] C-acyltransferase (decarboxylating), EC 2.3.1.0
   Malonyl-acyl-carrierprotein- + 9-methyl-decanoyl-ACP → CO2 + ACP + 11-methyl-3-oxo-dodecanoyl-ACP  (cytosol)
   Genes: 267818_._6_._peg_._262 and 267818_._6_._peg_._266

112. 11-methyl-3-oxo-dodecanoyl-ACP:NADP+ oxidoreductase, EC 1.1.1.0
   NADPH + H+ + 11-methyl-3-oxo-dodecanoyl-ACP → NADP + 11-methyl-3-hydroxy-dodecanoyl-ACP  (cytosol)

113. 11-methyl-3-hydroxy-dodecanoyl-ACP hydro-lyase, EC 4.2.1.0
   11-methyl-3-hydroxy-dodecanoyl-ACP → H2O + 11-methyl-trans-dodec-2-enoyl-ACP  (cytosol)

114. 11-methyl-trans-dodec-2-enoyl-ACP:NAD+ oxidoreductase (A-specific), EC 1.3.1.0
   NADH + H+ + 11-methyl-trans-dodec-2-enoyl-ACP → NAD + 11-methyl-dodecanoyl-ACP  (cytosol)
   Genes: 267818_._6_._peg_._272

115. 11-methyl-dodecanoyl-ACP:malonyl-[acyl-carrier-protein] C-acyltransferase (decarboxylating), EC 2.3.1.0
   Malonyl-acyl-carrierprotein- + 11-methyl-dodecanoyl-ACP → CO2 + ACP + 13-methyl-3-oxo-tetra-decanoyl-ACP  (cytosol)
   Genes: 267818_._6_._peg_._262 and 267818_._6_._peg_._266

116. 13-methyl-3-oxo-tetra-decanoyl-ACP:NADP+ oxidoreductase, EC 1.1.1.0
   NADPH + H+ + 13-methyl-3-oxo-tetra-decanoyl-ACP → NADP + 13-methyl-3-hydroxy-tetra-decanoyl-ACP  (cytosol)

117. 13-methyl-3-hydroxy-tetra-decanoyl-ACP hydro-lyase, EC 4.2.1.0
   13-methyl-3-hydroxy-tetra-decanoyl-ACP → H2O + 13-methyl-trans-tetra-dec-2-enoyl-ACP  (cytosol)

118. 13-methyl-trans-tetra-dec-2-enoyl-ACP:NAD+ oxidoreductase (A-specific), EC 1.3.1.0
   NADH + H+ + 13-methyl-trans-tetra-dec-2-enoyl-ACP → NAD + 13-methyl-tetra-decanoyl-ACP  (cytosol)
   Genes: 267818_._6_._peg_._272

119. 13-methyl-tetra-decanoyl-ACP:malonyl-[acyl-carrier-protein] C-acyltransferase (decarboxylating), EC 2.3.1.0
   Malonyl-acyl-carrierprotein- + 13-methyl-tetra-decanoyl-ACP → CO2 + ACP + 15-methyl-3-oxo-hexa-decanoyl-ACP  (cytosol)
   Genes: 267818_._6_._peg_._262 and 267818_._6_._peg_._266

120. 15-methyl-3-oxo-hexa-decanoyl-ACP:NADP+ oxidoreductase, EC 1.1.1.0
   NADPH + H+ + 15-methyl-3-oxo-hexa-decanoyl-ACP → NADP + 15-methyl-3-hydroxy-hexa-decanoyl-ACP  (cytosol)

121. 15-methyl-3-hydroxy-hexa-decanoyl-ACP hydro-lyase, EC 4.2.1.0
   15-methyl-3-hydroxy-hexa-decanoyl-ACP → H2O + 15-methyl-trans-hexa-dec-2-enoyl-ACP  (cytosol)

122. 15-methyl-trans-hexa-dec-2-enoyl-ACP:NAD+ oxidoreductase (A-specific), EC 1.3.1.0
   NADH + H+ + 15-methyl-trans-hexa-dec-2-enoyl-ACP → NAD + 15-methyl-hexa-decanoyl-ACP  (cytosol)
   Genes: 267818_._6_._peg_._272

123. 4-methyl-3-oxo-hexanoyl-ACP:NADP+ oxidoreductase, EC 1.1.1.0
   NADPH + H+ + 4-methyl-3-oxo-hexanoyl-ACP → NADP + 4-methyl-3-hydroxy-hexanoyl-ACP  (cytosol)

124. 4-methyl-3-hydroxy-hexanoyl-ACP hydro-lyase, EC 4.2.1.0
   4-methyl-3-hydroxy-hexanoyl-ACP → H2O + 4-methyl-trans-hex-2-enoyl-ACP  (cytosol)

125. 4-methyl-trans-hex-2-enoyl-ACP:NAD+ oxidoreductase (A-specific), EC 1.3.1.0
   NADH + H+ + 4-methyl-trans-hex-2-enoyl-ACP → NAD + 4-methyl-hexanoyl-ACP  (cytosol)
   Genes: 267818_._6_._peg_._272

126. 4-methyl-hexanoyl-ACP:malonyl-[acyl-carrier-protein] C-acyltransferase (decarboxylating), EC 2.3.1.0
   Malonyl-acyl-carrierprotein- + 4-methyl-hexanoyl-ACP → CO2 + ACP + 6-methyl-3-oxo-octanoyl-ACP  (cytosol)
   Genes: 267818_._6_._peg_._262 and 267818_._6_._peg_._266

127. 6-methyl-3-oxo-octanoyl-ACP:NADP+ oxidoreductase, EC 1.1.1.0
   NADPH + H+ + 6-methyl-3-oxo-octanoyl-ACP → NADP + 6-methyl-3-hydroxy-octanoyl-ACP  (cytosol)

128. 6-methyl-3-hydroxy-octanoyl-ACP hydro-lyase, EC 4.2.1.0
   6-methyl-3-hydroxy-octanoyl-ACP → H2O + 6-methyl-trans-oct-2-enoyl-ACP  (cytosol)

129. 6-methyl-trans-oct-2-enoyl-ACP:NAD+ oxidoreductase (A-specific), EC 1.3.1.0
   NADH + H+ + 6-methyl-trans-oct-2-enoyl-ACP → NAD + 6-methyl-octanoyl-ACP  (cytosol)
   Genes: 267818_._6_._peg_._272

130. 6-methyl-octanoyl-ACP:malonyl-[acyl-carrier-protein] C-acyltransferase (decarboxylating), EC 2.3.1.0
   Malonyl-acyl-carrierprotein- + 6-methyl-octanoyl-ACP → CO2 + ACP + 8-methyl-3-oxo-decanoyl-ACP  (cytosol)
   Genes: 267818_._6_._peg_._262 and 267818_._6_._peg_._266

131. 8-methyl-3-oxo-decanoyl-ACP:NADP+ oxidoreductase, EC 1.1.1.0
   NADPH + H+ + 8-methyl-3-oxo-decanoyl-ACP → NADP + 8-methyl-3-hydroxy-decanoyl-ACP  (cytosol)

132. 8-methyl-3-hydroxy-decanoyl-ACP hydro-lyase, EC 4.2.1.0
   8-methyl-3-hydroxy-decanoyl-ACP → H2O + 8-methyl-trans-dec-2-enoyl-ACP  (cytosol)

133. 8-methyl-trans-dec-2-enoyl-ACP:NAD+ oxidoreductase (A-specific), EC 1.3.1.0
   NADH + H+ + 8-methyl-trans-dec-2-enoyl-ACP → NAD + 8-methyl-decanoyl-ACP  (cytosol)
   Genes: 267818_._6_._peg_._272

134. 8-methyl-decanoyl-ACP:malonyl-[acyl-carrier-protein] C-acyltransferase (decarboxylating), EC 2.3.1.0
   Malonyl-acyl-carrierprotein- + 8-methyl-decanoyl-ACP → CO2 + ACP + 10-methyl-3-oxo-dodecanoyl-ACP  (cytosol)
   Genes: 267818_._6_._peg_._262 and 267818_._6_._peg_._266

135. 10-methyl-3-oxo-dodecanoyl-ACP:NADP+ oxidoreductase, EC 1.1.1.0
   NADPH + H+ + 10-methyl-3-oxo-dodecanoyl-ACP → NADP + 10-methyl-3-hydroxy-dodecanoyl-ACP  (cytosol)